One subsystem of gimme_rna_output (diCenzo-GC/Tn-Core), a genome-scale metabolic model of an organism or community that the file does not name: 9 reactions and 6 genes.
The model file names no subsystems; reactions are grouped by the subsystem or pathway that their identifiers have in BiGG, VMH, KEGG or MetaCyc, so a group may be only a fragment of its pathway.

reaction | equation | compartment | EC | gene rule | PMID
3-Carboxy-3-hydroxy-4-methylpentanoate 3-methyl-2-oxobutanoate-lyase | Acetyl-CoA + H2O + 3-Methyl-2-oxobutanoate => H+ + CoA + 2-Isopropylmalate | cytosol | 2.3.3.13, 4.1.3.12 | smc02717 | -
2-Isopropylmalate hydro-lyase | 2-Isopropylmalate <=> H2O + 2-Isopropylmaleate | cytosol | 4.2.1.33 | smc03795 or smc03823 | -
3-Isopropylmalate hydro-lyase | 3-Isopropylmalate <=> H2O + 2-Isopropylmaleate | cytosol | 4.2.1.33 | smc03823 and smc03795 | -
2 3 Dihydroxy 3 methylpentanoate hydro lyase | 2,3-Dihydroxy-3-methylvalerate => H2O + 3MOP | cytosol | 4.2.1.9 | smc04045 | -
3-Isopropylmalate:NAD+ oxidoreductase | NAD + 3-Isopropylmalate <=> H+ + NADH + 2-isopropyl-3-oxosuccinate | cytosol | 1.1.1.85 | smc04405 | -
2-Oxo-4-methyl-3-carboxypentanoate decarboxylation | H+ + 2-isopropyl-3-oxosuccinate => CO2 + 4MOP | cytosol | - | none (spontaneous) | -
2 3 Dihydroxy 3 methylpentanoate NADP oxidoreductase | NADP + 2,3-Dihydroxy-3-methylvalerate <=> H+ + NADPH + (R)-3-Hydroxy-3-methyl-2-oxopentanoate | cytosol | 1.1.1.86 | smc04346 | -
(S)-2-Aceto-2-hydroxybutanoate:NADP+ oxidoreductase (isomerizing) | 2-Aceto-2-hydroxybutanoate <=> (R)-3-Hydroxy-3-methyl-2-oxopentanoate | cytosol | 1.1.1.86, 5.4.99.3 | smc04346 | -
2 3 Dihydroxy 3 methylbutanoate NADP oxidoreductase | NADP + 2,3-Dihydroxy-isovalerate <=> H+ + NADPH + 2-Oxo-3-hydroxyisovalerate | cytosol | 1.1.1.86 | smc04346 | -

Subsystem: Valine, leucine and isoleucine biosynthesis